One subsystem of AGORA2 Staphylococcus epidermidis NIHLM015, a genome-scale metabolic model of Staphylococcus epidermidis NIHLM015, version 2.01: 10 reactions and 12 genes.

1. 8-amino-7-oxononanoate synthase, EC 2.3.1.47
   L-alanine + H+ + Pimeloyl-CoA ⇌ 8-Amino-7-oxononanoate + CO2 + CoA  (cytosol)

2. adenosylmethionine-8-amino-7-oxononanoate transaminase, EC 2.6.1.62
   8-Amino-7-oxononanoate + S-Adenosyl-L-methionine ⇌ S-Adenosyl-4-methylthio-2-oxobutanoate + 7,8-Diaminononanoate  (cytosol)
   Genes: 979216.3.2046.peg

3. dethiobiotin synthase, EC 6.3.3.3
   ATP + CO2 + 7,8-Diaminononanoate → ADP + Dethiobiotin + 3 H+ + phosphate  (cytosol)
   Genes: 979216.3.2047.peg

4. Biotin synthase, EC 2.8.1.6
   S-Adenosyl-L-methionine + Dethiobiotin + Sulfur → Biotin + 5-Deoxyadenosine + H+ + L-methionine  (cytosol)
   Genes: 979216.3.1996.peg

5. Biotin-amide amidohydrolase
   Biotin amide + H2O ⇌ Biotin + Ammonium  (cytosol)
   Genes: WP_002491111.1 or HMPREF9978_RS01970 or HMPREF9978_RS01515 or HMPREF9978_RS02770

6. Biotin-[Acetyl Coenzyme A-Carboxylase] Ligase, EC 6.2.1.11, 6.3.4.10, 6.3.4.11, 6.3.4.15, 6.3.4.9
   ATP + Biotin + H+ → Biotinyl-5-AMP + Diphosphate  (cytosol)
   Genes: HMPREF9978_RS06605

7. biotin-[acetyl-CoA-carboxylase] ligase, irreversible, EC 6.2.1.11, 6.3.4.9, 6.3.4.10, 6.3.4.11, 6.3.4.15
   Biotinyl-5-AMP + Diphosphate → ATP + Biotin + H+  (cytosol)
   Genes: HMPREF9978_RS06605

8. Holocarboxylase Synthestase (Biotin Protein Ligase)
   Apocarboxylase (Lys residue) + Biotinyl-5-AMP → AMP + Holocarboxylase (biotin covalent bound to Lys residue of apoC) + H+  (cytosol)
   Genes: HMPREF9978_RS06605

9. biotin-carboxyl-carrier-protein:carbon-dioxide ligase (ADP-forming)
   Holocarboxylase (biotin covalent bound to Lys residue of apoC) + ATP + Bicarbonate → ADP + Carboxybiotin-carboxyl-carrier protein + H+ + phosphate  (cytosol)
   Genes: (HMPREF9978_RS07000 and unknown gene and HMPREF9978_RS07290 and HMPREF9978_RS06995) or WP_002491617.1

10. Biotinidase (Biotin), EC 3.5.1.12
   Biocytin + H2O → Biotin + L-lysine  (cytosol)
   Genes: HMPREF9978_RS01515 or HMPREF9978_RS01970 or HMPREF9978_RS02770 or WP_002491111.1

Genes: 979216.3.2046.peg, WP_002491111.1, HMPREF9978_RS01970, HMPREF9978_RS01515, HMPREF9978_RS02770, HMPREF9978_RS06605, HMPREF9978_RS07000, HMPREF9978_RS07290, HMPREF9978_RS06995, WP_002491617.1, 979216.3.1996.peg, 979216.3.2047.peg

Subsystem: Biotin metabolism